One subsystem of metaCyc (sthiele/pyasp), a genome-scale metabolic model of an organism or community that the file does not name: 8 reactions.
The model file names no subsystems; reactions are grouped by the subsystem or pathway that their identifiers have in BiGG, VMH, KEGG or MetaCyc, so a group may be only a fragment of its pathway.

- N-acetyl-L-ornithine: C7H14N2O3 + 2-oxoglutarate: C5H4O5 ⇌ L-glutamate: C5H8NO4 + N-acetyl-L-glutamate 5-semialdehyde: C7H10NO4 in the CCO-CYTOSOL. N2-Acetyl-L-ornithine:2-oxoglutarate aminotransferase, no gene assigned.
- N-acetyl-L-glutamate 5-semialdehyde: C7H10NO4 + NADP+: C21H25N7O17P3 + phosphate: HO4P ⇌ H+: H + N-acetylglutamyl-phosphate: C7H9NO8P + NADPH: C21H26N7O17P3 in the CCO-CYTOSOL. N-Acetyl-L-glutamate-5-semialdehyde:NADP+ 5-oxidoreductase, no gene assigned.
- N-acetyl-L-glutamate: C7H9NO5 + ATP: C10H13N5O13P3 ⇌ H+: H + N-acetylglutamyl-phosphate: C7H9NO8P + ADP: C10H12N5O10P2 in the CCO-CYTOSOL. ATP:N-acetyl-L-glutamate 5-phosphotransferase, no gene assigned.
- 2 ATP: C10H13N5O13P3 + L-glutamine: C5H10N2O3 + bicarbonate: CHO3 + H2O: H2O ⇌ 4 H+: H + L-glutamate: C5H8NO4 + 2 ADP: C10H12N5O10P2 + phosphate: HO4P + carbamoyl-phosphate: CH2NO5P in the CCO-CYTOSOL. Carbon-dioxide:L-glutamine amido-ligase (ADP-forming,, no gene assigned.
- L-glutamate: C5H8NO4 + acetyl-CoA: C23H34N7O17P3S ⇌ H+: H + N-acetyl-L-glutamate: C7H9NO5 + coenzyme A: C21H32N7O16P3S in the CCO-CYTOSOL. Acetyl-CoA:L-glutamate N-acetyltransferase, no gene assigned.
- L-aspartate: C4H6NO4 + L-citrulline: C6H13N3O3 + ATP: C10H13N5O13P3 ⇌ 2 H+: H + L-arginino-succinate: C10H17N4O6 + diphosphate: HO7P2 + AMP: C10H12N5O7P in the CCO-CYTOSOL. L-Citrulline:L-aspartate ligase (AMP-forming), no gene assigned.
- L-arginino-succinate: C10H17N4O6 ⇌ L-arginine: C6H15N4O2 + fumarate: C4H2O4 in the CCO-CYTOSOL. N-(L-Argininosuccinate) arginie-lyase, no gene assigned.
- N-acetyl-L-ornithine: C7H14N2O3 + H2O: H2O ⇌ L-ornithine: C5H13N2O2 + acetate: C2H3O2 in the CCO-CYTOSOL. N2-Acetyl-L-ornithine amidohydrolase, no gene assigned.

Subsystem: L-arginine biosynthesis I (via L-ornithine)